Pathway: Microbial metabolism in diverse environments - Paraburkholderia sabiae (part 1 of 3)
KEGG pathway psaa01120
Organism: Paraburkholderia sabiae (Prokaryotes > Bacteria > Betaproteobacteria > Paraburkholderia)
Derived from the reference map by orthology, which does not show that the pathway is active here.
Class: Pathway map

[Reductive pentose phosphate cycle (Calvin cycle) (module M00165, complete in this genome)]
1. CO2 + D-Ribulose 1,5-bisphosphate <=> 3-Phospho-D-glycerate. D-Ribulose 1,5-bisphosphate + CO2 + H2O <=> 2 3-Phospho-D-glycerate (R00024, EC 4.1.1.39). Catalysed by ribulose-bisphosphate carboxylase large chain: QEN71_32755; ribulose-bisphosphate carboxylase small chain: QEN71_32760.
2. 3-Phospho-D-glycerate <=> 3-Phospho-D-glyceroyl phosphate. ATP + 3-Phospho-D-glycerate <=> ADP + 3-Phospho-D-glyceroyl phosphate (R01512, EC 2.7.2.3). Catalysed by phosphoglycerate kinase: QEN71_02425.
3. 3-Phospho-D-glyceroyl phosphate <=> D-Glyceraldehyde 3-phosphate. D-Glyceraldehyde 3-phosphate + Orthophosphate + NAD+ <=> 3-Phospho-D-glyceroyl phosphate + NADH + H+ (R01061, EC 1.2.1.12). Catalysed by glyceraldehyde 3-phosphate dehydrogenase (phosphorylating): gap (QEN71_27000).
4. D-Glyceraldehyde 3-phosphate <=> Glycerone phosphate (R01015, EC 5.3.1.1). Catalysed by triosephosphate isomerase (TIM): tpiA (QEN71_24160), tpiA (QEN71_41505).
5. D-Glyceraldehyde 3-phosphate + Glycerone phosphate <=> D-Fructose 1,6-bisphosphate. D-Fructose 1,6-bisphosphate <=> Glycerone phosphate + D-Glyceraldehyde 3-phosphate (R01068, EC 4.1.2.13). Catalysed by fructose-bisphosphate aldolase, class I: QEN71_13015; fructose-bisphosphate aldolase, class II: fba (QEN71_02435).
6. D-Fructose 1,6-bisphosphate <=> D-Fructose 6-phosphate. D-Fructose 1,6-bisphosphate + H2O <=> D-Fructose 6-phosphate + Orthophosphate (R00762, EC 3.1.3.11). Catalysed by fructose-1,6-bisphosphatase I: QEN71_03770, QEN71_32770, QEN71_34110.
7. D-Fructose 6-phosphate + D-Glyceraldehyde 3-phosphate <=> D-Erythrose 4-phosphate + D-Xylulose 5-phosphate (R01067, EC 2.2.1.1). Catalysed by transketolase: tkt (QEN71_11540), QEN71_11590, QEN71_11595, tkt (QEN71_27005).
8. D-Erythrose 4-phosphate + Glycerone phosphate <=> Sedoheptulose 1,7-bisphosphate. Sedoheptulose 1,7-bisphosphate <=> Glycerone phosphate + D-Erythrose 4-phosphate (R01829, EC 4.1.2.13). Catalysed by fructose-bisphosphate aldolase, class I: QEN71_13015; fructose-bisphosphate aldolase, class II: fba.
9. From the product of step 7: D-Erythrose 4-phosphate + D-Fructose 6-phosphate <=> Sedoheptulose 7-phosphate + D-Glyceraldehyde 3-phosphate. Sedoheptulose 7-phosphate + D-Glyceraldehyde 3-phosphate <=> D-Erythrose 4-phosphate + D-Fructose 6-phosphate (R08575, EC 2.2.1.2). Catalysed by transaldolase: tal (QEN71_24590).
10. From the product of step 8: Sedoheptulose 1,7-bisphosphate <=> Sedoheptulose 7-phosphate. Reaction R01845. No gene is listed for this step.
11. Sedoheptulose 7-phosphate + D-Glyceraldehyde 3-phosphate <=> D-Ribose 5-phosphate + D-Xylulose 5-phosphate (R01641, EC 2.2.1.1). Catalysed by transketolase: tkt, QEN71_11590, QEN71_11595.
12. D-Ribose 5-phosphate <=> D-Ribulose 5-phosphate (R01056, EC 5.3.1.6). Catalysed by ribose 5-phosphate isomerase A: rpiA (QEN71_22900).
13. From the product of step 11: D-Xylulose 5-phosphate <=> D-Ribulose 5-phosphate. D-Ribulose 5-phosphate <=> D-Xylulose 5-phosphate (R01529, EC 5.1.3.1). Catalysed by ribulose-phosphate 3-epimerase: rpe (QEN71_27535).
14. D-Ribulose 5-phosphate <=> D-Ribulose 1,5-bisphosphate. ATP + D-Ribulose 5-phosphate <=> ADP + D-Ribulose 1,5-bisphosphate (R01523, EC 2.7.1.19). Catalysed by phosphoribulokinase: QEN71_32775, QEN71_34115.

[Pentose phosphate pathway (Pentose phosphate cycle) (module M00004, complete in this genome)]
1. beta-D-Glucose 6-phosphate <=> D-Glucono-1,5-lactone 6-phosphate. beta-D-Glucose 6-phosphate + NADP+ <=> D-Glucono-1,5-lactone 6-phosphate + NADPH + H+ (R02736, EC 1.1.1.363, 1.1.1.49). Catalysed by glucose-6-phosphate 1-dehydrogenase: zwf (QEN71_03330), zwf (QEN71_08005), zwf (QEN71_25970). Alternatively: beta-D-Glucose 6-phosphate + NAD+ <=> D-Glucono-1,5-lactone 6-phosphate + NADH + H+ (R10907, EC 1.1.1.363). Catalysed by glucose-6-phosphate 1-dehydrogenase: zwf.
2. D-Glucono-1,5-lactone 6-phosphate <=> 6-Phospho-D-gluconate. D-Glucono-1,5-lactone 6-phosphate + H2O <=> 6-Phospho-D-gluconate (R02035, EC 3.1.1.31). Catalysed by 6-phosphogluconolactonase: pgl (QEN71_03325); 6-phosphogluconolactonase: QEN71_24520, QEN71_32495, QEN71_33575, QEN71_39655, QEN71_41380.
3. 6-Phospho-D-gluconate <=> D-Ribulose 5-phosphate. 6-Phospho-D-gluconate + NADP+ <=> D-Ribulose 5-phosphate + CO2 + NADPH + H+ (R01528, EC 1.1.1.44). Catalysed by 6-phosphogluconate dehydrogenase: gnd (QEN71_11535), gndA (QEN71_20520). Alternatively: 6-Phospho-D-gluconate + NAD+ <=> D-Ribulose 5-phosphate + CO2 + NADH + H+ (R10221, EC 1.1.1.343). Catalysed by 6-phosphogluconate dehydrogenase: gnd, gndA.
4. D-Ribulose 5-phosphate <=> D-Xylulose 5-phosphate. Reaction R01529 (rpe), as in step 13 of module M00165.
5. From the product of step 3: D-Ribulose 5-phosphate <=> D-Ribose 5-phosphate. Reaction R01056 (rpiA), as in step 12 of module M00165.
6. D-Ribose 5-phosphate + D-Xylulose 5-phosphate <=> Sedoheptulose 7-phosphate + D-Glyceraldehyde 3-phosphate. Reaction R01641 (tkt, QEN71_11590, QEN71_11595), as in step 11 of module M00165.
7. Sedoheptulose 7-phosphate + D-Glyceraldehyde 3-phosphate <=> D-Erythrose 4-phosphate + D-Fructose 6-phosphate. Reaction R08575 (tal), as in step 9 of module M00165.
8. D-Erythrose 4-phosphate + D-Xylulose 5-phosphate <=> D-Fructose 6-phosphate + D-Glyceraldehyde 3-phosphate. Reaction R01067 (tkt, QEN71_11590, QEN71_11595), as in step 7 of module M00165.
9. D-Fructose 6-phosphate <=> alpha-D-Glucose 6-phosphate. alpha-D-Glucose 6-phosphate <=> D-Fructose 6-phosphate (R13199, EC 5.3.1.9). Catalysed by glucose-6-phosphate isomerase: pgi (QEN71_21930).
10. alpha-D-Glucose 6-phosphate <=> beta-D-Glucose 6-phosphate (R02739, EC 5.3.1.9). Catalysed by glucose-6-phosphate isomerase: pgi.

[Benzoate degradation, benzoate => catechol / methylbenzoate => methylcatechol (module M00551, complete in this genome)]
1. Benzoate <=> (1R,6S)-1,6-Dihydroxycyclohexa-2,4-diene-1-carboxylate. Benzoate + NADH + H+ + Oxygen <=> (1R,6S)-1,6-Dihydroxycyclohexa-2,4-diene-1-carboxylate + NAD+ (R05621, EC 1.14.12.10). Catalysed by benzoate/toluate 1,2-dioxygenase subunit alpha: benA (QEN71_10460); benzoate/toluate 1,2-dioxygenase subunit beta: benB (QEN71_10465); benzoate/toluate 1,2-dioxygenase reductase component: benC (QEN71_10470).
2. (1R,6S)-1,6-Dihydroxycyclohexa-2,4-diene-1-carboxylate <=> Catechol. (1R,6S)-1,6-Dihydroxycyclohexa-2,4-diene-1-carboxylate + NAD+ <=> Catechol + NADH + CO2 + H+ (R00813, EC 1.3.1.25). Catalysed by dihydroxycyclohexadiene carboxylate dehydrogenase: QEN71_10475.
3. New starting compound: Toluate <=> cis-1,2-Dihydroxy-4-methylcyclohexa-3,5-diene-1-carboxylate. Toluate + Oxygen + NADH + H+ <=> cis-1,2-Dihydroxy-4-methylcyclohexa-3,5-diene-1-carboxylate + NAD+ (R05290, EC 1.14.12.-). Catalysed by benzoate/toluate 1,2-dioxygenase subunit alpha: benA; benzoate/toluate 1,2-dioxygenase subunit beta: benB; benzoate/toluate 1,2-dioxygenase reductase component: benC.
4. cis-1,2-Dihydroxy-4-methylcyclohexa-3,5-diene-1-carboxylate <=> 4-Methylcatechol. cis-1,2-Dihydroxy-4-methylcyclohexa-3,5-diene-1-carboxylate + NAD+ <=> 4-Methylcatechol + CO2 + NADH + H+ (R05292, EC 1.3.1.67). Catalysed by dihydroxycyclohexadiene carboxylate dehydrogenase: QEN71_10475.
5. New starting compound: o-Toluate <=> 1,2-Dihydroxy-6-methylcyclohexa-3,5-dienecarboxylate. o-Toluate + Oxygen + NADH + H+ <=> 1,2-Dihydroxy-6-methylcyclohexa-3,5-dienecarboxylate + NAD+ (R05428, EC 1.14.12.-). Catalysed by benzoate/toluate 1,2-dioxygenase subunit alpha: benA; benzoate/toluate 1,2-dioxygenase subunit beta: benB; benzoate/toluate 1,2-dioxygenase reductase component: benC.
6. 1,2-Dihydroxy-6-methylcyclohexa-3,5-dienecarboxylate <=> 2,3-Dihydroxytoluene. 1,2-Dihydroxy-6-methylcyclohexa-3,5-dienecarboxylate + NAD+ <=> 2,3-Dihydroxytoluene + NADH + CO2 + H+ (R05314, EC 1.3.1.68). Catalysed by dihydroxycyclohexadiene carboxylate dehydrogenase: QEN71_10475.
7. New starting compound: m-Methylbenzoate <=> 1,6-Dihydroxy-5-methylcyclohexa-2,4-dienecarboxylate. m-Methylbenzoate + NADH + Oxygen + H+ <=> 1,6-Dihydroxy-5-methylcyclohexa-2,4-dienecarboxylate + NAD+ (R05665, EC 1.14.12.-). Catalysed by benzoate/toluate 1,2-dioxygenase subunit alpha: benA; benzoate/toluate 1,2-dioxygenase subunit beta: benB; benzoate/toluate 1,2-dioxygenase reductase component: benC.
8. 1,6-Dihydroxy-5-methylcyclohexa-2,4-dienecarboxylate <=> 2,3-Dihydroxytoluene. 1,6-Dihydroxy-5-methylcyclohexa-2,4-dienecarboxylate + NAD+ <=> 2,3-Dihydroxytoluene + CO2 + NADH + H+ (R05309, EC 1.3.1.-). Catalysed by dihydroxycyclohexadiene carboxylate dehydrogenase: QEN71_10475.

[Methylcitrate cycle (module M00982, complete in this genome)]
1. Oxaloacetate + Propanoyl-CoA <=> 2-Methylcitrate. 2-Methylcitrate + CoA <=> Propanoyl-CoA + Oxaloacetate + H2O (R00931, EC 2.3.3.5). Catalysed by 2-methylcitrate synthase: prpC (QEN71_17550), prpC (QEN71_31060).
2. 2-Methylcitrate <=> 2-Methyl-trans-aconitate. 2-Methylcitrate <=> 2-Methyl-trans-aconitate + H2O (R11263, EC 4.2.1.117). Catalysed by 2-methylcitrate dehydratase (2-methyl-trans-aconitate forming): acnD (QEN71_31055).
3. 2-Methyl-trans-aconitate <=> (Z)-But-2-ene-1,2,3-tricarboxylate (R11264, EC 5.3.3.-). Catalysed by 2-methylaconitate isomerase: prpF (QEN71_31050).
* Alternative to steps 2-3: 2-Methylcitrate <=> (Z)-But-2-ene-1,2,3-tricarboxylate. 2-Methylcitrate <=> (Z)-But-2-ene-1,2,3-tricarboxylate + H2O (R04424, EC 4.2.1.79). Catalysed by 2-methylcitrate dehydratase: QEN71_17540, QEN71_32940.
4. (Z)-But-2-ene-1,2,3-tricarboxylate <=> (2S,3R)-3-Hydroxybutane-1,2,3-tricarboxylate. (2S,3R)-3-Hydroxybutane-1,2,3-tricarboxylate <=> (Z)-But-2-ene-1,2,3-tricarboxylate + H2O (R04425, EC 4.2.1.99). Catalysed by aconitate hydratase 2 / 2-methylisocitrate dehydratase: acnB (QEN71_19730); aconitate hydratase A / 2-methylisocitrate dehydratase: acnA (QEN71_17535), acnA (QEN71_41375).
5. (2S,3R)-3-Hydroxybutane-1,2,3-tricarboxylate <=> Succinate. (2S,3R)-3-Hydroxybutane-1,2,3-tricarboxylate <=> Pyruvate + Succinate (R00409, EC 4.1.3.30). Catalysed by isocitrate/methylisocitrate lyase: aceA (QEN71_06270); methylisocitrate lyase: prpB (QEN71_17555), prpB (QEN71_31065).
6. Succinate <=> Fumarate. Quinone + Succinate <=> Hydroquinone + Fumarate (R02164, EC 1.3.5.1). Catalysed by succinate dehydrogenase flavoprotein subunit: sdhA (QEN71_17585), sdhA (QEN71_38660); succinate dehydrogenase iron-sulfur subunit: QEN71_17590, QEN71_38655; succinate dehydrogenase cytochrome b subunit: sdhC (QEN71_17575), sdhC (QEN71_38670); succinate dehydrogenase membrane anchor subunit: sdhD (QEN71_17580), sdhD (QEN71_38665).
7. Fumarate <=> (S)-Malate. (S)-Malate <=> Fumarate + H2O (R01082, EC 4.2.1.2). Catalysed by fumarate hydratase, class I: QEN71_23775; fumarate hydratase, class II: fumC (QEN71_04360).
8. (S)-Malate <=> Oxaloacetate. (S)-Malate + NAD+ <=> Oxaloacetate + NADH + H+ (R00342, EC 1.1.1.37). Catalysed by malate dehydrogenase: QEN71_17565.

[Homoprotocatechuate degradation, homoprotocatechuate => 2-oxohept-3-enedioate (module M00533, complete in this genome)]
1. 3,4-Dihydroxyphenylacetate <=> 2-Hydroxy-5-carboxymethylmuconate semialdehyde. 3,4-Dihydroxyphenylacetate + Oxygen <=> 2-Hydroxy-5-carboxymethylmuconate semialdehyde (R03303, EC 1.13.11.15). Catalysed by 3,4-dihydroxyphenylacetate 2,3-dioxygenase: hpaD (QEN71_12040), hpaD (QEN71_34385).
2. 2-Hydroxy-5-carboxymethylmuconate semialdehyde <=> 5-Carboxymethyl-2-hydroxymuconate. 2-Hydroxy-5-carboxymethylmuconate semialdehyde + NAD+ + H2O <=> 5-Carboxymethyl-2-hydroxymuconate + NADH + H+ (R04418, EC 1.2.1.60). Catalysed by 5-carboxymethyl-2-hydroxymuconic-semialdehyde dehydrogenase: hpaE (QEN71_12035), hpaE (QEN71_34380).
3. 5-Carboxymethyl-2-hydroxymuconate <=> 5-Carboxy-2-oxohept-3-enedioate (R04379, EC 5.3.3.10). Catalysed by 5-carboxymethyl-2-hydroxymuconate isomerase: QEN71_12045, QEN71_34390.
4. 5-Carboxy-2-oxohept-3-enedioate <=> 2-Hydroxyhepta-2,4-dienedioate. 5-Carboxy-2-oxohept-3-enedioate <=> 2-Hydroxyhepta-2,4-dienedioate + CO2 (R04380, EC 4.1.1.68). Catalysed by 5-oxopent-3-ene-1,2,5-tricarboxylate decarboxylase / 2-hydroxyhepta-2,4-diene-1,7-dioate isomerase: QEN71_12025, QEN71_12030, QEN71_34370, QEN71_34375.
5. 2-Hydroxyhepta-2,4-dienedioate <=> 2-Oxohept-3-enedioate. 2-Oxohept-3-enedioate <=> 2-Hydroxyhepta-2,4-dienedioate (R04134, EC 5.3.3.-). Catalysed by 5-oxopent-3-ene-1,2,5-tricarboxylate decarboxylase / 2-hydroxyhepta-2,4-diene-1,7-dioate isomerase: QEN71_12025, QEN71_12030, QEN71_34370, QEN71_34375.

[Entner-Doudoroff pathway, glucose-6P => glyceraldehyde-3P + pyruvate (module M00008, complete in this genome)]
1. beta-D-Glucose 6-phosphate <=> D-Glucono-1,5-lactone 6-phosphate. Reaction R02736 (zwf), as in step 1 of module M00004.
2. D-Glucono-1,5-lactone 6-phosphate <=> 6-Phospho-D-gluconate. Reaction R02035 (pgl, QEN71_24520, QEN71_32495, QEN71_33575, QEN71_39655, QEN71_41380), as in step 2 of module M00004.
3. 6-Phospho-D-gluconate <=> 2-Dehydro-3-deoxy-6-phospho-D-gluconate. 6-Phospho-D-gluconate <=> 2-Dehydro-3-deoxy-6-phospho-D-gluconate + H2O (R02036, EC 4.2.1.12). Catalysed by phosphogluconate dehydratase: edd (QEN71_26915).
4. 2-Dehydro-3-deoxy-6-phospho-D-gluconate <=> D-Glyceraldehyde 3-phosphate + Pyruvate (R05605, EC 4.1.2.14). Catalysed by 2-dehydro-3-deoxyphosphogluconate aldolase / (4S)-4-hydroxy-2-oxoglutarate aldolase: eda (QEN71_26910).

[Assimilatory sulfate reduction, sulfate => H2S (module M00176, complete in this genome)]
1. Sulfate <=> Adenylyl sulfate. ATP + Sulfate <=> Diphosphate + Adenylyl sulfate (R00529, EC 2.7.7.4). Catalysed by sulfate adenylyltransferase subunit 1: QEN71_25230; sulfate adenylyltransferase subunit 2: cysD (QEN71_25235).
2. Adenylyl sulfate <=> 3'-Phosphoadenylyl sulfate. ATP + Adenylyl sulfate <=> ADP + 3'-Phosphoadenylyl sulfate (R00509, EC 2.7.1.25). Catalysed by adenylylsulfate kinase: cysC (QEN71_25810), cysC (QEN71_42080).
3. 3'-Phosphoadenylyl sulfate <=> Sulfite. Thioredoxin + 3'-Phosphoadenylyl sulfate <=> Thioredoxin disulfide + Sulfite + Adenosine 3',5'-bisphosphate (R02021, EC 1.8.4.8). Catalysed by phosphoadenosine phosphosulfate reductase: QEN71_25240.
4. Sulfite <=> Hydrogen sulfide. Hydrogen sulfide + 3 NADP+ + 3 H2O <=> Sulfite + 3 NADPH + 3 H+ (R00858, EC 1.8.1.2). Catalysed by sulfite reductase (NADPH) flavoprotein alpha-component: QEN71_37790; sulfite reductase (NADPH) hemoprotein beta-component: QEN71_25250, QEN71_36865.

[Catechol ortho-cleavage, catechol => 3-oxoadipate (module M00568, complete in this genome)]
1. Catechol <=> cis,cis-Muconate. Catechol + Oxygen <=> cis,cis-Muconate (R00817, EC 1.13.11.1). Catalysed by catechol 1,2-dioxygenase: catA (QEN71_15715).
2. cis,cis-Muconate <=> (S)-5-Oxo-2,5-dihydrofuran-2-acetate (R06989, EC 5.5.1.1). Catalysed by muconate cycloisomerase: QEN71_15720.
3. (S)-5-Oxo-2,5-dihydrofuran-2-acetate <=> 2-Oxo-2,3-dihydrofuran-5-acetate (R06990, EC 5.3.3.4). Catalysed by muconolactone D-isomerase: catC (QEN71_15710).
4. 2-Oxo-2,3-dihydrofuran-5-acetate <=> 3-Oxoadipate. 2-Oxo-2,3-dihydrofuran-5-acetate + H2O <=> 3-Oxoadipate (R02991, EC 3.1.1.24). Catalysed by 3-oxoadipate enol-lactonase: pcaD (QEN71_01205), pcaD (QEN71_18110), QEN71_19555.

[Ectoine degradation, ectoine => aspartate (module M00919, complete in this genome)]
1. Ectoine <=> N(alpha)-Acetyl-L-2,4-diaminobutyrate. Ectoine + H2O <=> N(alpha)-Acetyl-L-2,4-diaminobutyrate (R09800, EC 3.5.4.44). Catalysed by ectoine hydrolase: doeA (QEN71_12760), doeA (QEN71_14700).
2. N(alpha)-Acetyl-L-2,4-diaminobutyrate <=> L-2,4-Diaminobutanoate. N(alpha)-Acetyl-L-2,4-diaminobutyrate + H2O <=> L-2,4-Diaminobutanoate + Acetate (R09801, EC 3.5.1.125). Catalysed by N2-acetyl-L-2,4-diaminobutanoate deacetylase: doeB (QEN71_14695), QEN71_40240, QEN71_40290.
3. L-2,4-Diaminobutanoate <=> L-Aspartate 4-semialdehyde. L-Glutamate + L-Aspartate 4-semialdehyde <=> 2-Oxoglutarate + L-2,4-Diaminobutanoate (R06977, EC 2.6.1.76). Catalysed by diaminobutyrate-2-oxoglutarate transaminase: ectB (QEN71_42600); L-2,4-diaminobutyrate transaminase: QEN71_14680.
4. L-Aspartate 4-semialdehyde <=> L-Aspartate. L-Aspartate 4-semialdehyde + NAD+ + H2O <=> L-Aspartate + NADH + H+ (R09805, EC 1.2.1.-). Catalysed by aspartate-semialdehyde dehydrogenase: QEN71_14685.

[Dissimilatory nitrate reduction, nitrate => ammonia (module M00530, complete in this genome)]
1. Nitrate <=> Nitrite. Nitrite + Acceptor + H2O <=> Nitrate + Reduced acceptor (R00798, EC 1.7.99.-). Catalysed by nitrate reductase / nitrite oxidoreductase, alpha subunit: QEN71_10425; nitrate reductase / nitrite oxidoreductase, beta subunit: narH (QEN71_10430); nitrate reductase gamma subunit: narI (QEN71_10440). Alternatively: Nitrate + Hydroquinone <=> Nitrite + Quinone + H2O (R09497, EC 1.7.5.1). Catalysed by nitrate reductase / nitrite oxidoreductase, alpha subunit: QEN71_10425; nitrate reductase / nitrite oxidoreductase, beta subunit: narH; nitrate reductase gamma subunit: narI.
2. Nitrite <=> Ammonia. Ammonia + 3 NAD+ + 2 H2O <=> Nitrite + 3 NADH + 3 H+ (R00787, EC 1.7.1.15). Catalysed by nitrite reductase (NADH) large subunit: nirB (QEN71_37800); nitrite reductase (NADH) small subunit: nirD (QEN71_37795).

[Phosphate acetyltransferase-acetate kinase pathway, acetyl-CoA => acetate (module M00579, complete in this genome)]
1. Acetyl-CoA <=> Acetyl phosphate. Acetyl-CoA + Orthophosphate <=> CoA + Acetyl phosphate (R00230, EC 2.3.1.8). Catalysed by phosphate acetyltransferase: QEN71_13530.
2. Acetyl phosphate <=> Acetate. ATP + Acetate <=> ADP + Acetyl phosphate (R00315, EC 2.7.2.1). Catalysed by acetate kinase: QEN71_13535.

[Formaldehyde assimilation, serine pathway (module M00346, partly present)]
1. Glycine <=> L-Serine. 5,10-Methylenetetrahydrofolate + Glycine + H2O <=> Tetrahydrofolate + L-Serine (R00945, EC 2.1.2.1). Catalysed by glycine hydroxymethyltransferase: QEN71_08310, glyA (QEN71_11055), glyA (QEN71_26230), glyA (QEN71_33595), glyA (QEN71_34005), glyA (QEN71_34310), glyA (QEN71_35510).
2. L-Serine <=> Hydroxypyruvate. L-Serine + Glyoxylate <=> Hydroxypyruvate + Glycine (R00588, EC 2.6.1.45). Catalysed by alanine-glyoxylate transaminase / serine-glyoxylate transaminase / serine-pyruvate transaminase: QEN71_17005, QEN71_34000.
3. Hydroxypyruvate <=> D-Glycerate. D-Glycerate + NAD+ <=> Hydroxypyruvate + NADH + H+ (R01388, EC 1.1.1.29, 1.1.1.81). Catalysed by glycerate dehydrogenase: QEN71_12155, QEN71_12185, QEN71_33995; glyoxylate/hydroxypyruvate/2-ketogluconate reductase: QEN71_04460, QEN71_07265; glyoxylate/hydroxypyruvate reductase: QEN71_01065, QEN71_32020.
4. D-Glycerate <=> 2-Phospho-D-glycerate. D-Glycerate + ATP <=> 2-Phospho-D-glycerate + ADP (R08572, EC 2.7.1.165). Catalysed by glycerate 2-kinase: QEN71_12190, QEN71_21990.
5. 2-Phospho-D-glycerate <=> Phosphoenolpyruvate. 2-Phospho-D-glycerate <=> Phosphoenolpyruvate + H2O (R00658, EC 4.2.1.11). Catalysed by enolase 1/2/3: eno (QEN71_05880), eno (QEN71_41500).
6. Phosphoenolpyruvate <=> Oxaloacetate. Orthophosphate + Oxaloacetate <=> H2O + Phosphoenolpyruvate + CO2 (R00345, EC 4.1.1.31). Catalysed by phosphoenolpyruvate carboxylase: ppc (QEN71_24950), QEN71_33980.
7. Oxaloacetate <=> (S)-Malate. Reaction R00342 (QEN71_17565), as in step 8 of module M00982.
8. (S)-Malate <=> L-Malyl-CoA. ATP + (S)-Malate + CoA <=> ADP + Orthophosphate + L-Malyl-CoA (R01256, EC 6.2.1.9). Catalysed by malate-CoA ligase subunit alpha: sucD (QEN71_33985); malate-CoA ligase subunit beta: QEN71_33990.
9. L-Malyl-CoA <=> Glyoxylate. L-Malyl-CoA <=> Acetyl-CoA + Glyoxylate (R00473, EC 4.1.3.24). Catalysed by malyl-CoA/(S)-citramalyl-CoA lyase: QEN71_12140, QEN71_33975.
10. Glyoxylate <=> Glycine. Reaction R00588 (QEN71_17005, QEN71_34000), as in step 2 of module M00346.

[Reductive citrate cycle (Arnon-Buchanan cycle) (module M00173, partly present)]
1. Acetyl-CoA <=> Pyruvate. Reaction R01196 or R10866. No gene is listed for this step.
2. Pyruvate <=> Phosphoenolpyruvate. ATP + Pyruvate + H2O <=> AMP + Phosphoenolpyruvate + Orthophosphate (R00199, EC 2.7.9.2). Catalysed by pyruvate, water dikinase: ppsA (QEN71_06505).
3. Phosphoenolpyruvate <=> Oxaloacetate. Reaction R00345 (ppc, QEN71_33980), as in step 6 of module M00346.
4. Oxaloacetate <=> (S)-Malate. Reaction R00342 (QEN71_17565), as in step 8 of module M00982.
5. (S)-Malate <=> Fumarate. Reaction R01082 (QEN71_23775, fumC), as in step 7 of module M00982.
6. Fumarate <=> Succinate. Reaction R02164 (sdhA, QEN71_17590, QEN71_38655, sdhC, sdhD), as in step 6 of module M00982.
7. Succinate <=> Succinyl-CoA. ATP + Succinate + CoA <=> ADP + Orthophosphate + Succinyl-CoA (R00405, EC 6.2.1.5). Catalysed by succinyl-CoA synthetase alpha subunit: sucD (QEN71_02355), sucD (QEN71_20395); succinyl-CoA synthetase beta subunit: sucC (QEN71_02350), sucC (QEN71_20400).
8. Succinyl-CoA <=> 2-Oxoglutarate. Reaction R01197. No gene is listed for this step.
9. 2-Oxoglutarate <=> Isocitrate. Isocitrate + NADP+ <=> 2-Oxoglutarate + CO2 + NADPH + H+ (R00267, EC 1.1.1.42). Catalysed by isocitrate dehydrogenase: icd (QEN71_02980), QEN71_09660.
10. Isocitrate <=> cis-Aconitate. Isocitrate <=> cis-Aconitate + H2O (R01900, EC 4.2.1.3). Catalysed by aconitate hydratase 2 / 2-methylisocitrate dehydratase: acnB; aconitate hydratase A / 2-methylisocitrate dehydratase: acnA.
11. cis-Aconitate <=> Citrate. Citrate <=> cis-Aconitate + H2O (R01325, EC 4.2.1.3). Catalysed by aconitate hydratase 2 / 2-methylisocitrate dehydratase: acnB; aconitate hydratase A / 2-methylisocitrate dehydratase: acnA.
12. Citrate <=> (3S)-Citryl-CoA. Reaction R01322. No gene is listed for this step.
13. (3S)-Citryl-CoA <=> Oxaloacetate + Acetyl-CoA. Reaction R00354. No gene is listed for this step.

[Phenylacetate degradation, phenylaxetate => acetyl-CoA/succinyl-CoA (module M00878, partly present)]
1. Phenylacetic acid <=> Phenylacetyl-CoA. ATP + Phenylacetic acid + CoA <=> AMP + Diphosphate + Phenylacetyl-CoA (R02539, EC 6.2.1.30). Catalysed by phenylacetate-CoA ligase: paaF (QEN71_27515).
2. Phenylacetyl-CoA <=> 2-(1,2-Epoxy-1,2-dihydrophenyl)acetyl-CoA. Phenylacetyl-CoA + Oxygen + NADPH + H+ <=> 2-(1,2-Epoxy-1,2-dihydrophenyl)acetyl-CoA + H2O + NADP+ (R09838, EC 1.14.13.149). Catalysed by ring-1,2-phenylacetyl-CoA epoxidase subunit PaaA: paaA (QEN71_28390); ring-1,2-phenylacetyl-CoA epoxidase subunit PaaB: paaB (QEN71_28395); ring-1,2-phenylacetyl-CoA epoxidase subunit PaaC: paaC (QEN71_28400); ring-1,2-phenylacetyl-CoA epoxidase subunit PaaD: paaJ (QEN71_28405); ring-1,2-phenylacetyl-CoA epoxidase subunit PaaE: paaK (QEN71_28410).
3. 2-(1,2-Epoxy-1,2-dihydrophenyl)acetyl-CoA <=> 2-Oxepin-2(3H)-ylideneacetyl-CoA (R09837, EC 5.3.3.18). Catalysed by 2-(1,2-epoxy-1,2-dihydrophenyl)acetyl-CoA isomerase: paaG (QEN71_27505).
4. 2-Oxepin-2(3H)-ylideneacetyl-CoA <=> 3-Oxo-5,6-dehydrosuberyl-CoA semialdehyde. Reaction R09836. No gene is listed for this step.
5. 3-Oxo-5,6-dehydrosuberyl-CoA semialdehyde <=> 3-Oxo-5,6-dehydrosuberyl-CoA. Reaction R09820. No gene is listed for this step.
6. 3-Oxo-5,6-dehydrosuberyl-CoA <=> 5-Carboxy-2-pentenoyl-CoA. 3-Oxo-5,6-dehydrosuberyl-CoA + CoA <=> 5-Carboxy-2-pentenoyl-CoA + Acetyl-CoA (R09839, EC 2.3.1.223). Catalysed by 2-(1,2-epoxy-1,2-dihydrophenyl)acetyl-CoA isomerase: paaG.
7. 5-Carboxy-2-pentenoyl-CoA <=> (3S)-3-Hydroxyadipyl-CoA. 5-Carboxy-2-pentenoyl-CoA + H2O <=> (3S)-3-Hydroxyadipyl-CoA (R06942, EC 4.2.1.17). Catalysed by enoyl-CoA hydratase: QEN71_27490.
8. (3S)-3-Hydroxyadipyl-CoA <=> 3-Oxoadipyl-CoA. (3S)-3-Hydroxyadipyl-CoA + NAD+ <=> 3-Oxoadipyl-CoA + NADH + H+ (R06941, EC 1.1.1.157). Catalysed by 3-hydroxybutyryl-CoA dehydrogenase: QEN71_24015, QEN71_37845.
9. 3-Oxoadipyl-CoA <=> Succinyl-CoA. Succinyl-CoA + Acetyl-CoA <=> CoA + 3-Oxoadipyl-CoA (R00829, EC 2.3.1.16, 2.3.1.174). Catalysed by acetyl-CoA acyltransferase: QEN71_21875, QEN71_02070; 3-oxoadipyl-CoA thiolase: pcaF (QEN71_14170), pcaF (QEN71_27500).

[Ectoine biosynthesis, aspartate => ectoine (module M00033, partly present)]
1. L-Aspartate <=> 4-Phospho-L-aspartate. ATP + L-Aspartate <=> ADP + 4-Phospho-L-aspartate (R00480, EC 2.7.2.4). Catalysed by aspartate kinase: QEN71_06150.
2. 4-Phospho-L-aspartate <=> L-Aspartate 4-semialdehyde. L-Aspartate 4-semialdehyde + Orthophosphate + NADP+ <=> 4-Phospho-L-aspartate + NADPH + H+ (R02291, EC 1.2.1.11). Catalysed by aspartate-semialdehyde dehydrogenase: asd (QEN71_17625).
3. L-Aspartate 4-semialdehyde <=> L-2,4-Diaminobutanoate. Reaction R06977 (ectB, QEN71_14680), as in step 3 of module M00919.
4. L-2,4-Diaminobutanoate <=> N(gamma)-Acetyldiaminobutyrate. Reaction R06978. No gene is listed for this step.
5. N(gamma)-Acetyldiaminobutyrate <=> Ectoine. N(gamma)-Acetyldiaminobutyrate <=> H2O + Ectoine (R06979, EC 4.2.1.108). Catalysed by L-ectoine synthase: QEN71_39940.

[Galacturonate degradation, bacteria, galacturonate => pyruvate + glyceraldehyde-3P (module M00631, partly present)]
1. D-Galacturonate <=> D-Tagaturonate. Reaction R01983. No gene is listed for this step.
2. D-Tagaturonate <=> D-Altronate. D-Altronate + NAD+ <=> D-Tagaturonate + NADH + H+ (R02555, EC 1.1.1.58). Catalysed by tagaturonate reductase: QEN71_11435.
3. D-Altronate <=> 2-Dehydro-3-deoxy-D-gluconate. D-Altronate <=> 2-Dehydro-3-deoxy-D-gluconate + H2O (R01540, EC 4.2.1.7). Catalysed by altronate dehydratase large subunit: QEN71_17240.
4. 2-Dehydro-3-deoxy-D-gluconate <=> 2-Dehydro-3-deoxy-6-phospho-D-gluconate. ATP + 2-Dehydro-3-deoxy-D-gluconate <=> ADP + 2-Dehydro-3-deoxy-6-phospho-D-gluconate (R01541, EC 2.7.1.45). Catalysed by 2-dehydro-3-deoxygluconokinase: QEN71_07255, QEN71_22175, QEN71_35745.
5. 2-Dehydro-3-deoxy-6-phospho-D-gluconate <=> Pyruvate + D-Glyceraldehyde 3-phosphate. Reaction R05605 (eda), as in step 4 of module M00008.

[Dimethylsulfoniopropionate (DMSP) degradation, demethylation pathway, DMSP => methanethiol (module M00990, partly present)]
1. S,S-Dimethyl-beta-propiothetin <=> 3-(Methylthio)propanoate. Reaction R10333. No gene is listed for this step.
2. 3-(Methylthio)propanoate <=> 3-(Methylthio)propanoyl-CoA. ATP + 3-(Methylthio)propanoate + CoA <=> AMP + Diphosphate + 3-(Methylthio)propanoyl-CoA (R10820, EC 6.2.1.44). Catalysed by 3-(methylthio)propionyl---CoA ligase: QEN71_14850, QEN71_21890, QEN71_35680.
3. 3-(Methylthio)propanoyl-CoA <=> 3-(Methylthio)acryloyl-CoA. 3-(Methylthio)propanoyl-CoA + Acceptor <=> 3-(Methylthio)acryloyl-CoA + Reduced acceptor (R11130, EC 1.3.99.41). Catalysed by 3-(methylsulfanyl)propanoyl-CoA dehydrogenase: QEN71_02060, QEN71_04185, QEN71_15085.
4. 3-(Methylthio)acryloyl-CoA <=> Methanethiol + Acetaldehyde. Reaction R10936. No gene is listed for this step.

[Further reactions]
* Acetyl-CoA <=> Malonyl-CoA. ATP + Acetyl-CoA + HCO3- <=> ADP + Orthophosphate + Malonyl-CoA (R00742, EC 6.4.1.2). Catalysed by acetyl-CoA carboxylase, biotin carboxylase subunit: accC (QEN71_27165), accC (QEN71_41205); acetyl-CoA carboxylase carboxyl transferase subunit alpha: QEN71_06140; acetyl-CoA carboxylase carboxyl transferase subunit beta: accD (QEN71_17660); acetyl-CoA carboxylase biotin carboxyl carrier protein: accB (QEN71_27160), accB (QEN71_41200).
* 3-Hydroxypropionyl-CoA <=> Propenoyl-CoA. 3-Hydroxypropionyl-CoA <=> Propenoyl-CoA + H2O (R03045, EC 4.2.1.116, 4.2.1.17). Catalysed by enoyl-CoA hydratase: QEN71_27490; 3-hydroxypropionyl-coenzyme A dehydratase: QEN71_30535.
* Propenoyl-CoA <=> Propanoyl-CoA. Propanoyl-CoA + NADP+ <=> Propenoyl-CoA + NADPH + H+ (R00919, EC 1.3.1.-). Catalysed by acrylyl-CoA reductase (NADPH): QEN71_07550.
* (R)-Methylmalonyl-CoA <=> Succinyl-CoA (R00833, EC 5.4.99.2). Catalysed by methylmalonyl-CoA mutase, N-terminal domain: QEN71_36160; methylmalonyl-CoA mutase, C-terminal domain: QEN71_36155.
* Propanoyl-CoA <=> L-erythro-3-Methylmalyl-CoA. Propanoyl-CoA + Glyoxylate <=> L-erythro-3-Methylmalyl-CoA (R00934, EC 4.1.3.24). Catalysed by malyl-CoA/(S)-citramalyl-CoA lyase: QEN71_12140, QEN71_33975.
* 3-Methylfumaryl-CoA <=> (3S)-Citramalyl-CoA. 3-Methylfumaryl-CoA + H2O <=> (3S)-Citramalyl-CoA (R09282, EC 4.2.1.153). Catalysed by 3-methylfumaryl-CoA hydratase: QEN71_39300.
* (3S)-Citramalyl-CoA <=> Acetyl-CoA + Pyruvate (R00237, EC 4.1.3.25). Catalysed by malyl-CoA/(S)-citramalyl-CoA lyase: QEN71_12140, QEN71_33975.
* Crotonoyl-CoA <=> (S)-3-Hydroxybutanoyl-CoA. (S)-3-Hydroxybutanoyl-CoA <=> Crotonoyl-CoA + H2O (R03026, EC 4.2.1.17). Catalysed by enoyl-CoA hydratase: QEN71_27490.
* (S)-3-Hydroxybutanoyl-CoA <=> Acetoacetyl-CoA. (S)-3-Hydroxybutanoyl-CoA + NAD+ <=> Acetoacetyl-CoA + NADH + H+ (R01975, EC 1.1.1.35). Catalysed by 3-hydroxyacyl-CoA dehydrogenase: QEN71_02065, QEN71_21885, QEN71_29940.
* Acetoacetyl-CoA <=> Acetyl-CoA. 2 Acetyl-CoA <=> CoA + Acetoacetyl-CoA (R00238, EC 2.3.1.16, 2.3.1.9). Catalysed by acetyl-CoA C-acetyltransferase: QEN71_01125, QEN71_18320, QEN71_18725, QEN71_21875, QEN71_22170, QEN71_22195, QEN71_22965; acetyl-CoA acyltransferase: QEN71_21875, QEN71_02070.
* 2-Hydroxymuconate <=> gamma-Oxalocrotonate (R03966, EC 5.3.2.6). Catalysed by 4-oxalocrotonate tautomerase: QEN71_07525, QEN71_07835, QEN71_30435, QEN71_32945, QEN71_32950, QEN71_37630.
* 2-Hydroxy-2,4-pentadienoate <=> 4-Hydroxy-2-oxopentanoate. 2-Hydroxy-2,4-pentadienoate + H2O <=> 4-Hydroxy-2-oxopentanoate (R02601, EC 4.2.1.80). Catalysed by 2-keto-4-pentenoate hydratase: QEN71_07370, QEN71_17015.
* 2-Hydroxy-5-methyl-cis,cis-muconate <=> 2-Oxo-5-methyl-cis-muconate (R05389, EC 5.3.2.6). Catalysed by 4-oxalocrotonate tautomerase: QEN71_07525, QEN71_07835, QEN71_30435, QEN71_32945, QEN71_32950, QEN71_37630.
* Acetoacetyl-CoA <=> (R)-3-Hydroxybutanoyl-CoA. (R)-3-Hydroxybutanoyl-CoA + NADP+ <=> Acetoacetyl-CoA + NADPH + H+ (R01977, EC 1.1.1.36). Catalysed by acetoacetyl-CoA reductase: QEN71_22190, phbB (QEN71_32110).
* (R)-3-Hydroxybutanoyl-CoA <=> Crotonoyl-CoA. (R)-3-Hydroxybutanoyl-CoA <=> Crotonoyl-CoA + H2O (R03027, EC 4.2.1.55). Catalysed by 3-hydroxybutyryl-CoA dehydratase: QEN71_14010, QEN71_18705, QEN71_30585, QEN71_35790.
* Oxaloacetate + Acetyl-CoA <=> Citrate. Citrate + CoA <=> Acetyl-CoA + H2O + Oxaloacetate (R00351, EC 2.3.3.1, 2.3.3.5). Catalysed by citrate synthase: QEN71_02900, gltA (QEN71_11110), gltA (QEN71_17600), QEN71_38515, QEN71_39020; 2-methylcitrate synthase: prpC.
* Isocitrate <=> Oxalosuccinate. Isocitrate + NADP+ <=> Oxalosuccinate + NADPH + H+ (R01899, EC 1.1.1.42). Catalysed by isocitrate dehydrogenase: icd, QEN71_09660.
* Oxalosuccinate <=> 2-Oxoglutarate. Oxalosuccinate <=> 2-Oxoglutarate + CO2 (R00268, EC 1.1.1.42). Catalysed by isocitrate dehydrogenase: icd, QEN71_09660.
* 2-Oxoglutarate <=> L-Glutamate. L-Glutamate + NADP+ + H2O <=> 2-Oxoglutarate + Ammonia + NADPH + H+ (R00248, EC 1.4.1.13, 1.4.1.3). Catalysed by glutamate dehydrogenase (NAD(P)+): QEN71_26885; glutamate synthase (NADPH) large chain: QEN71_28005; glutamate synthase (NADPH) small chain: QEN71_28000.
* 5-Oxopentanoate <=> Glutarate. 5-Oxopentanoate + NAD+ + H2O <=> Glutarate + NADH + H+ (R02401, EC 1.2.1.20). Catalysed by succinate-semialdehyde dehydrogenase / glutarate-semialdehyde dehydrogenase: QEN71_09765, gabD (QEN71_11690), QEN71_12060, QEN71_17165, QEN71_19970, QEN71_31995, QEN71_38485, QEN71_38770.
* Glutarate <=> Glutaryl-CoA. Glutarate + Succinyl-CoA <=> Glutaryl-CoA + Succinate (R13035, EC 2.8.3.-). Catalysed by glutaryl-CoA transferase: QEN71_04980.
* Glutaryl-CoA <=> Crotonoyl-CoA. Glutaryl-CoA + Electron-transferring flavoprotein <=> Crotonoyl-CoA + Reduced electron-transferring flavoprotein + CO2 (R02488, EC 1.3.8.6). Catalysed by glutaryl-CoA dehydrogenase: QEN71_26175.
* D-Lysine <=> 6-Amino-2-oxohexanoate (R13034). Catalysed by D-lysine oxidase: QEN71_09610, QEN71_12475.
* Delta1-Piperideine-2-carboxylate <=> L-Pipecolate. L-Pipecolate + NADP+ <=> Delta1-Piperideine-2-carboxylate + NADPH + H+ (R02203, EC 1.5.1.1). Catalysed by 1-piperideine-2-carboxylate/1-pyrroline-2-carboxylate reductase [NAD(P)H]: QEN71_08000.
* L-2-Aminoadipate 6-semialdehyde <=> L-2-Aminoadipate (R13037). Catalysed by L-aminoadipate-semialdehyde dehydrogenase: QEN71_14810, QEN71_40170.
* trans-Cinnamate <=> cis-3-(3-Carboxyethenyl)-3,5-cyclohexadiene-1,2-diol. trans-Cinnamate + Oxygen + NADH + H+ <=> cis-3-(3-Carboxyethenyl)-3,5-cyclohexadiene-1,2-diol + NAD+ (R06783, EC 1.14.12.19). Catalysed by 3-phenylpropionate/trans-cinnamate dioxygenase ferredoxin reductase component: QEN71_09505, QEN71_14925, QEN71_16955; 3-phenylpropionate/trans-cinnamate dioxygenase ferredoxin component: QEN71_14920, QEN71_16895, QEN71_18655.
* trans-3-Hydroxycinnamate <=> trans-2,3-Dihydroxycinnamate. trans-3-Hydroxycinnamate + Oxygen + NADH + H+ <=> trans-2,3-Dihydroxycinnamate + H2O + NAD+ (R06787, EC 1.14.13.127). Catalysed by 3-(3-hydroxy-phenyl)propionate hydroxylase: QEN71_15860, QEN71_16690.
* CO2 <=> Formylmethanofuran. Formylmethanofuran + 2 Oxidized ferredoxin + H2O <=> Methanofuran + 2 Reduced ferredoxin + CO2 + 2 H+ (R03015, EC 1.2.7.12). Catalysed by formylmethanofuran dehydrogenase subunit B: QEN71_32710, QEN71_34030.
* Formylmethanofuran <=> 5-Formyl-5,6,7,8-tetrahydromethanopterin. Formylmethanofuran + 5,6,7,8-Tetrahydromethanopterin <=> Methanofuran + 5-Formyl-5,6,7,8-tetrahydromethanopterin (R03390, EC 2.3.1.101). Catalysed by formylmethanofuran--tetrahydromethanopterin N-formyltransferase: fhcD (QEN71_32700), fhcD (QEN71_34020).
* 5-Formyl-5,6,7,8-tetrahydromethanopterin <=> 5,10-Methenyltetrahydromethanopterin. 5,10-Methenyltetrahydromethanopterin + H2O <=> 5-Formyl-5,6,7,8-tetrahydromethanopterin + H+ (R03464, EC 3.5.4.27). Catalysed by methenyltetrahydromethanopterin cyclohydrolase: mch (QEN71_32820), mch (QEN71_34085).
* Acetate <=> Acetyl-CoA. ATP + Acetate + CoA <=> AMP + Diphosphate + Acetyl-CoA (R00235, EC 6.2.1.1). Catalysed by acetyl-CoA synthetase: QEN71_12400, QEN71_23705, acs (QEN71_23760).
* 10-Formyltetrahydrofolate <=> 5,10-Methenyltetrahydrofolate. 5,10-Methenyltetrahydrofolate + H2O <=> 10-Formyltetrahydrofolate + H+ (R01655, EC 3.5.4.9). Catalysed by methylenetetrahydrofolate dehydrogenase (NADP+) / methenyltetrahydrofolate cyclohydrolase: folD (QEN71_05700), folD (QEN71_33965).
* 5,10-Methenyltetrahydrofolate <=> 5,10-Methylenetetrahydrofolate. 5,10-Methylenetetrahydrofolate + NADP+ <=> 5,10-Methenyltetrahydrofolate + NADPH (R01220, EC 1.5.1.5). Catalysed by methylenetetrahydrofolate dehydrogenase (NADP+) / methenyltetrahydrofolate cyclohydrolase: folD.
